Automatically generated from KEGG database (eljungqvist/eciGEL): Arginine biosynthesis, Alanine, aspartate and glutamate metabolism, Carbon fixation in photosynthetic organisms
Organism: an organism or community that the file does not name
4 reactions and 2 genes.

1. L-Aspartate:2-oxoglutarate aminotransferase, EC 2.6.1.1
   2-Oxoglutarate + L-Aspartate + 0.0963927 prot_AKU25544.1 -> L-Glutamate + Oxaloacetate  (cytosol)
   Genes: IB49_02630
   Note: Included by getKEGGModelForOrganism (using HMMs)

2. L-Aspartate:2-oxoglutarate aminotransferase (reversible), EC 2.6.1.1
   L-Glutamate + Oxaloacetate + 0.0150262 prot_AKU25544.1 -> 2-Oxoglutarate + L-Aspartate  (cytosol)
   Genes: IB49_02630
   Note: Included by getKEGGModelForOrganism (using HMMs)

3. L-Aspartate:2-oxoglutarate aminotransferase, EC 2.6.1.1
   2-Oxoglutarate + L-Aspartate + 0.231678 prot_AKU26187.1 -> L-Glutamate + Oxaloacetate  (cytosol)
   Genes: IB49_06635
   Note: Included by getKEGGModelForOrganism (using HMMs)

4. L-Aspartate:2-oxoglutarate aminotransferase (reversible), EC 2.6.1.1
   L-Glutamate + Oxaloacetate + 0.0305701 prot_AKU26187.1 -> 2-Oxoglutarate + L-Aspartate  (cytosol)
   Genes: IB49_06635
   Note: Included by getKEGGModelForOrganism (using HMMs)